One subsystem of AGORA2 Salmonella enterica subsp enterica serovar Bareilly str 07 0873, a genome-scale metabolic model of Salmonella enterica subsp enterica serovar Bareilly str 07 0873, version 2.01: 6 reactions and 4 genes.

- Apigenin 7-O-beta-D-glucoside + UDP-apiose ⇌ Apigenin 7-O-[beta-D-apiosyl-(1->2)-beta-D-glucoside] + proton + UDP in the cytosol. UDP-apiose:apigenin 7-O-beta-D-glucoside 2-O-beta-D-apiofuranosyltransferase, encoded by L091_RS0119450.
- Arabinotriose + 2 Water → 3 L-arabinose in the periplasm. arabinotriose arabinosidase, periplasmatic, no gene assigned.
- L-arabinose + ATP ⇌ ADP + beta-L-Arabinose 1-phosphate in the cytosol. ATP:L-arabinose 1-phosphotransferase, encoded by L091_RS0118360 or WP_000143957.1.
- Water + Melibiose → D-Galactose + D-glucose in the cytosol. a-galactosidase (melibiose) (EC 3.2.1.22), encoded by L091_RS0101545. MetaNetX MNXR93706.
- Water + Stachyose ⇌ D-Galactose + Raffinose in the cytosol. a-galactosidase (stachyose) (EC 3.2.1.22), encoded by L091_RS0101545. MetaNetX MNXR35877.
- Water + Raffinose → D-Galactose + Sucrose in the cytosol. Raffinose galactohydrolase (EC 3.2.1.22), encoded by L091_RS0101545. MetaNetX MNXR32322.

Genes: L091_RS0119450, L091_RS0118360, WP_000143957.1, L091_RS0101545

Subsystem: Plant polysaccharide degradation